# Fatty Acid Biosynthesis (SMP0435761)

Organism: Aeromonas hydrophila subsp. hydrophila ATCC 7966
Category: Metabolite Pathway / Metabolic
Propagated by homology from SMP0000919

## Summary
The fatty acid biosynthesis starts from acetyl-CoA reacting either with a holo-[acp] through a 3-oxoacyl-[acp] synthase 3 resulting in an acetyl-[acp] or react with hydrogen carbonate through an ATP driven acetyl-CoA carboxylase resulting in a malonyl-CoA. Malonyl-CoA reacts with a holo-acp] through a malonyl-CoA-ACP transacylase resulting in a malonyl-[acp]. This compound can react with a KASI protein resulting in an acetyl-[acp]. A malonyl-[acp] can also react with an acetyl-[acp] through KASI and KASII or with acetyl-CoA through a beta-ketoacyl-ACP synthase to produce an acetoacetyl-[acp]. An acetoacetyl-[acp] is also known as a 3-oxoacyl-[acp]. A 3-oxoacyl-[acp] is reduced through a NDPH mediated 3-oxoacyl-[acp] reductase resulting in a (3R)-3-hydroxyacyl-[acp] (R3 hydroxydecanoyl-[acp]) which can either join the fatty acid metabolism, be dehydrated by an 3R-hydroxymyristoyl-[acp] dehydratase to produce a trans-2-enoyl-[acp] or be dehydrated by a hydroxydecanoyl-[acp] to produce a trans-delta2 decenoyl-[acp]. Trans-2-enoyl-[acp] is reduced by a NADH driven enoyl-[acp] reductase resulting in a 2,3,4-saturated fatty acyl-[acp]. This product then reacts with malonyl-[acp] through KASI and KASII resulting in a holo-acyl carrier protein and a 3- oxoacyl-[acp]. Trans-delta2 decenoyl-[acp] reacts with a 3-hydroxydecanoyl-[acp] dehydrase producing a cis-delta 3-decenoyl-ACP. This product then reacts with KASI to produce a 3-oxo-cis-delta5-dodecenoyl-[acp], which in turn is reduced by a NADPH driven 3-oxoacyl-[acp] resulting in a 3R-hydroxy cis delta5-dodecenoyl-acp. This product is dehydrated by a (3R)-hydroxymyristoyl-[acp] dehydratase resulting in a trans-delta 3- cis-delta 5-dodecenoyl-[acp] which in turn is reduced by a NADH driven enoyl-[acp] reductase resulting in a cis-delta5-dodecenoyl-acp which becomes a metabolite of fatty acid metabolism